One subsystem of 1380768.3 (emmamglass/Bacterial_Pathogens_GENRE_Database), a genome-scale metabolic model of Campylobacter jejuni subsp. jejuni 00-2538: 19 reactions and 16 genes.
The model file names no subsystems; reactions are grouped by the subsystem or pathway that their identifiers have in BiGG, VMH, KEGG or MetaCyc, so a group may be only a fragment of its pathway.
Identifiers like cje:Cj0194 are KEGG genes, often of other species, which seem to stand in for this genome's matching genes.

1. Gtp 8,9-Hydrolase, EC 3.5.4.16
   H2O + GTP => Formamidopyrimidine nucleoside triphosphate + H+  (cytosol)
   Genes: cje:Cj0194 or wsu:WS2117 or cje:Cj0705

2. Formamidopyrimidine Nucleoside Triphosphate Amidohydrolase, EC 3.5.4.16
   H2O + Formamidopyrimidine nucleoside triphosphate <=> Formate + 2,5-Diaminopyrimidine nucleoside triphosphate + H+  (cytosol)
   Genes: cje:Cj0194 or wsu:WS2117 or cje:Cj0705

3. 2,5-Diaminopyrimidine Nucleoside Triphosphate Mutase, EC 3.5.4.16
   2,5-Diaminopyrimidine nucleoside triphosphate <=> 2,5-Diamino-6-(5'-triphosphoryl-3',4'-trihydroxy-2'-oxopentyl)- amino-4-oxopyrimidine  (cytosol)
   Genes: cje:Cj0194 or wsu:WS2117 or cje:Cj0705

4. 2-Amino-4-Hydroxy-6-(Erythro-1,2,3-Trihydroxypropyl) Dihydropteridine Triphosphate Hydrolase, EC 3.5.4.16
   2,5-Diamino-6-(5'-triphosphoryl-3',4'-trihydroxy-2'-oxopentyl)- amino-4-oxopyrimidine => H2O + 7,8-Dihydroneopterin 3'-triphosphate  (cytosol)
   Genes: cje:Cj0194 or wsu:WS2117 or cje:Cj0705

5. 2-Amino-4-Hydroxy-6-(Erythro-1,2,3-Trihydroxypropyl) Dihydropteridine Triphosphate Lyase, EC 4.2.3.12
   7,8-Dihydroneopterin 3'-triphosphate <=> Triphosphate + 6-Pyruvoyltetrahydropterin  (cytosol)
   Genes: cje:Cj0159c

6. 7,8-Dihydroneopterin 3'-Triphosphate Acetaldehyde-Lyase (6-Carboxy-5,6,7,8-Tetrahydropterin And Triphosphate-Forming), EC 4.1.2.50
   H2O + 7,8-Dihydroneopterin 3'-triphosphate <=> 2-amino-4-oxo-3,4,5,6,7,8-hexahydropteridine-6-carboxylate + Acetaldehyde + H+ + Triphosphate  (cytosol)
   Genes: cje:Cj0159c

7. 2-Amino-4-Hydroxy-6-(Erythro-1,2,3-Trihydroxypropyl) Dihydropteridine Triphosphate Phosphohydrolase (Alkaline Optimum), EC 3.1.3.1
   3 H2O + 7,8-Dihydroneopterin 3'-triphosphate => Dihydroneopterin + 3 Phosphate + 2 H+  (cytosol)
   Genes: llm:llmg_1854

8. Dihydroneopterin Aldolase, EC 4.1.2.25
   Dihydroneopterin <=> Glycolaldehyde + 6-hydroxymethyl dihydropterin  (cytosol)
   Genes: cje:Cj0356c

9. 2-amino-4-hydroxy-6-hydroxymethyldihydropteridine diphosphokinase, EC 2.7.6.3
   6-hydroxymethyl dihydropterin + ATP <=> 2-Amino-4-hydroxy-6-hydroxymethyl-7-8-dihydropteridinediphosphate + AMP + 2 H+  (cytosol)
   Genes: cje:Cj0065c or mfv:Mfer_0488

10. (2-amino-4-hydroxy-7,8-dihydropteridin-6-yl)methyl-diphosphate:4-aminobenzoate 2-amino-4-hydroxydihydropteridine-6-methenyltransferase, EC 2.5.1.15
   ABEE + 2-Amino-4-hydroxy-6-hydroxymethyl-7-8-dihydropteridinediphosphate => Dihydropteroate + PPi  (cytosol)
   Genes: cje:Cj0585

11. 2-Amino-4-hydroxy-6-hydroxymethyl-7,8-dihydropteridine:4-, EC 2.5.1.15
   ABEE + 6-hydroxymethyl dihydropterin <=> H2O + Dihydropteroate  (cytosol)
   Genes: cje:Cj0585

12. 7,8-dihydrofolate synthetase, EC 6.3.2.12, 6.3.2.17
   ATP + L-Glutamate + Dihydropteroate => Dihydrofolate + ADP + Phosphate + H+  (cytosol)
   Genes: cjej:N564_01055

13. 7-carboxy-7-carbaguanine:ammonia ligase (ADP-forming), EC 6.3.4.20
   2-amino-4-oxo-4,7-dihydro-3H-pyrrolo[2,3-d]pyrimidine-5-carboxylate + ATP + NH3 => 7-Cyano-7-deazaguanine + H2O + ADP + Phosphate + H+  (cytosol)
   Genes: cjp:A911_00075

14. 7-Aminomethyl-7-Carbaguanine:Nadp+ Oxidoreductase, EC 1.7.1.13
   Base Q + 2 NADP <=> 7-Cyano-7-deazaguanine + 2 NADPH + 3 H+  (cytosol)
   Genes: cje:Cj1724c

15. Molybdenum Cofactor Biosynthesis Protein 1, EC 4.1.99.18
   H2O + GTP => 8-amino-2,12,12-trihydroxy-4,4a,5a,6,9,10,11,11a,12,12a-decahydro-[1,3,2]dioxaphosphinino[4',5':5,6]pyrano[3,2-g]pteridine 2-oxide + PPi + H+  (cytosol)
   Genes: cjn:ICDCCJ07001_158 or bgl:bglu_2g06740

16. Aminodeoxychorismate Synthase, EC 2.6.1.85
   L-Glutamine + Chorismate <=> ADC + L-Glutamate  (cytosol)
   Genes: cji:CJSA_0816 or cji:CJSA_0815

17. Folylpolyglutamate synthase, EC 6.3.2.17
   ATP + L-Glutamate + Tetrahydrofolate <=> THF-L-glutamate + ADP + Phosphate + H+  (cytosol)
   Genes: cjej:N564_01055

18. Tetrahydrofolyl-[Glu](n):L-glutamate gamma-ligase (ADP-forming), EC 6.3.2.17
   ATP + L-Glutamate <=> ADP + Phosphate + THF-L-glutamate  (cytosol)
   Genes: cjej:N564_01055

19. Aminodeoxychorismate Lyase, EC 4.1.3.38
   ADC => Pyruvate + H+ + ABEE  (cytosol)
   Genes: cji:CJSA_0816

Genes: cje:Cj0159c, cje:Cj0065c, mfv:Mfer_0488, llm:llmg_1854, cje:Cj0194, wsu:WS2117, cje:Cj0705, cjp:A911_00075, cje:Cj0356c, cjn:ICDCCJ07001_158, bgl:bglu_2g06740, cje:Cj0585, cjej:N564_01055, cje:Cj1724c, cji:CJSA_0816, cji:CJSA_0815

Subsystem: Folate biosynthesis